One subsystem of Metapenta model (FLAGlab/MetaPeNTACore), a genome-scale metabolic model of an organism or community that the file does not name: 12 reactions.
The model file names no subsystems; reactions are grouped by the subsystem or pathway that their identifiers have in BiGG, VMH, KEGG or MetaCyc, so a group may be only a fragment of its pathway.

1. acetyl-CoA:3-methyl-2-oxobutanoate C-acetyltransferase (thioester-hydrolysing, carboxymethyl-forming);
   alpha-Isopropylmalate; + CoA; <=> Acetyl-CoA; + 3-Methyl-2-oxobutanoic acid; + H2O;

2. (R)-2-methylmalate hydro-lyase (2-methylmaleate-forming)
   (R)-2-Methylmalate; <=> 2-Methylmaleate; + H2O;

3. 2-methylmaleate hydratase;
   2-Methylmaleate; + H2O; <=> D-erythro-3-Methylmalate;

4. (2R,3S)-3-methylmalate:NAD+ oxidoreductase
   2-Oxobutanoate; + CO2; + NADH; + H+; <=> D-erythro-3-Methylmalate; + NAD+;

5. (2R,3S)-3-isopropylmalate:NAD+ oxidoreductase
   (2R,3S)-3-Isopropylmalate; + NAD+; <=> (2S)-2-Isopropyl-3-oxosuccinate; + NADH; + H+;

6. 2-Oxo-4-methyl-3-carboxypentanoate decarboxylation
   4-Methyl-2-oxopentanoate; + CO2; <=> (2S)-2-Isopropyl-3-oxosuccinate;

7. 2-isopropylmalate hydro-lyase
   alpha-Isopropylmalate; <=> 2-Isopropylmaleate; + H2O;

8. 3-isopropylmalate hydro-lyase
   (2R,3S)-3-Isopropylmalate; <=> 2-Isopropylmaleate; + H2O;

9. (R)-2,3-dihydroxy-3-methylbutanoate hydro-lyase
   (R)-2,3-Dihydroxy-3-methylbutanoate; <=> 3-Methyl-2-oxobutanoic acid; + H2O;

10. (R)-2,3-dihydroxy-3-methylpentanoate hydro-lyase
   (R)-2,3-Dihydroxy-3-methylpentanoate; <=> (S)-3-Methyl-2-oxopentanoic acid; + H2O;

11. pyruvate:pyruvate acetaldehydetransferase (decarboxylating);
   (S)-2-Acetolactate; + CO2; <=> 2 Pyruvate;

12. pyruvate:2-oxobutanoate acetaldehydetransferase (decarboxylating)
   Pyruvate; + 2-Oxobutanoate; <=> (S)-2-Aceto-2-hydroxybutanoate; + CO2;

Subsystem: Valine, leucine and isoleucine biosynthesis